One subsystem of Naive_SpecificModel_matlab (HelikarLab/COMO), a genome-scale metabolic model of Homo sapiens: 25 reactions and 12 genes.

- L-Arabinitol + NAD+ ⇌ H+ + NADH + L-Xylulose in the cytoplasm. L-arabinitol 4-dehydrogenase (EC 1.1.1.12), no gene assigned.
- D-Arabitol + NAD+ ⇌ H+ + NADH + L-Xylulose in the cytoplasm. L-Arabinitol 4-Dehydrogenase (EC 3.1.1.4), no gene assigned. D-Arabitol is a product of the enzyme D-arabinitol 4-dehydrogenase (EC 1.1.1.11) in the Pentose and glucuronate interconversion pathway.
- 3-Dehydro-L-Gulonate + H+ ⇌ CO2 + L-Xylulose in the cytoplasm. Dehydro-L-gulonate decarboxylase (EC 4.1.1.34), no gene assigned.
- NAD+ + Xylitol ⇌ H+ + NADH + L-Xylulose in the cytoplasm. Xylitol:NAD oxidoreductase Pentose and glucuronate interconversions EC:1.1.1.15, no gene assigned.
- 3 D-Glucose 6-Phosphate + 3 NADP+ → 3 6-Phospho-D-Glucono-1,5-Lactone + 3 H+ + 3 NADPH in the cytoplasm. Glucose 6-Phosphate Dehydrogenase, encoded by G6PD. found in rats. HMP shunt reactions are cytosolic. Irreversible reaction, coefficient changed to 3
- D-Glucose 6-Phosphate + NADP+ ⇌ 6-Phospho-D-Glucono-1,5-Lactone + H+ + NADPH in the cytoplasm. Glucose 6-phosphate dehydrogenase (EC 1.1.1.49), encoded by G6PD. JLR - a reversible reaction that is otherwise identical to ZWF
- 3 6-Phospho-D-Glucono-1,5-Lactone + 3 H2O → 3 6-Phospho-D-Gluconate + 3 H+ in the cytoplasm. 6-Phosphogluconolactonase (EC 3.1.1.31), encoded by PGLS. coefficient changed to 3
- 3 6-Phospho-D-Gluconate + 3 NADP+ → 3 CO2 + 3 NADPH + 3 D-Ribulose 5-Phosphate in the cytoplasm. Phosphogluconate Dehydrogenase (EC 1.1.1.44), encoded by PGD. coefficient changed to 3
- 2 D-Ribulose 5-Phosphate ⇌ 2 D-Xylulose 5-Phosphate in the cytoplasm. Ribulose 5-Phosphate 3-Epimerase (EC 5.1.3.1), encoded by RPE. coefficient changed to 2
- Alpha-D-Ribose 5-Phosphate + D-Xylulose 5-Phosphate ⇌ Glyceraldehyde 3-Phosphate + Sedoheptulose 7-Phosphate in the cytoplasm. Transketolase (EC 2.2.1.1), encoded by TKT or TKTL2 or TKTL1. SMP Two reactions for transketolase: TKT1 and TKT2
- D-Erythrose 4-Phosphate + D-Xylulose 5-Phosphate ⇌ D-Fructose 6-Phosphate + Glyceraldehyde 3-Phosphate in the cytoplasm. Transketolase (EC 2.2.1.1), encoded by TKT or TKTL2 or TKTL1. SMP Two reactions for transketolase: TKT1 and TKT2
- Alpha-D-Ribose 5-Phosphate ⇌ D-Ribulose 5-Phosphate in the cytoplasm. Ribose-5-phosphate isomerase (EC 5.3.1.6), encoded by RPIA.
- ATP + D-Gluconate ⇌ 6-Phospho-D-Gluconate + ADP + H+ in the cytoplasm. RE0124C (EC 2.3.1.57), no gene assigned. IT - fixed proton
- D-Glucose 6-Phosphate + NADP+ ⇌ 6-Phospho-D-Glucono-1,5-Lactone + H+ + NADPH in the endoplasmic_reticulum. G6PDH2rer (EC 1.1.1.47), encoded by H6PD or G6PD.
- Glycyl-Phenylalanine + H2O ⇌ Glycine + L-Phenylalanine in the cytoplasm. Hydrolysis of glycylphenylalanine (EC 3.4.11.2, 3.4.13), no gene assigned. most probable reaction. added during gap filling.
- L-Gulonate + NAD+ ⇌ 3-Dehydro-L-Gulonate + H+ + NADH in the cytoplasm. L-gulonate 3-dehydrogenase (EC 1.1.1.45), no gene assigned.
- D-Glucuronate + H+ + NADPH ⇌ L-Gulonate + NADP+ in the endoplasmic_reticulum. Gulonate dehydrogenase, endoplasmic reticulum (EC 1.1.1.19), no gene assigned.
- Alpha-D-Ribose 1-Phosphate ⇌ Alpha-D-Ribose 5-Phosphate in the cytoplasm. Phosphopentomutase (EC 5.4.2.7), encoded by PGM1 or PGM2.
- Alpha-D-Ribose 5-Phosphate ⇌ D-Ribulose 5-Phosphate in the endoplasmic_reticulum. D-Ribose-5-phosphate ketol-isomerase Pentose phosphate pathway EC:5.3.1.6, encoded by RPIA.
- H+ + NADH + D-Ribose ⇌ NAD+ + D-Ribitol in the cytoplasm. Ribitol:NAD+ 2-oxidoreductase Pentose and glucuronate interconversions EC:1.1.1.56 (EC 1.1.1.21), no gene assigned.
- H2O + Uridine-5'-Diphosphate-Glucuronate → D-Glucuronate 1-Phosphate + 2 H+ + Uridine-5'-Monophosphate in the cytoplasm. UDPglucuronate uridine-monophosphohydrolase, no gene assigned.
- D-Glucuronate 1-Phosphate + H2O → D-Glucuronate + Orthophosphate in the cytoplasm. Glucuronate 1-phosphate phosphatase, no gene assigned.
- H2O + Uridine-5'-Diphosphate-Glucuronate → D-Glucuronate + H+ + Uridine Diphosphate in the cytoplasm. UDP-glucuronate glucuronohydrolase (EC 2.4.1.17, 3.2.1), no gene assigned.
- NAD+ + Xylitol ⇌ H+ + NADH + D-Xylulose in the cytoplasm. XYLTD_Dr (EC 1.1.1.9), no gene assigned.
- ATP + D-Xylulose → ADP + H+ + D-Xylulose 5-Phosphate in the cytoplasm. Xylulokinase (EC 2.7.1.17), encoded by XYLB.

Subsystem: Pentose phosphate pathway